One subsystem of 1496.2545.PATRIC.KEGGprot.bhi (csbl/cdifficile_diet_interactions), a genome-scale metabolic model of an organism or community that the file does not name: 6 reactions and 1 gene.
The model file names no subsystems; reactions are grouped by the subsystem or pathway that their identifiers have in BiGG, VMH, KEGG or MetaCyc, so a group may be only a fragment of its pathway.
Identifiers like cdf:CD630_09900 are KEGG genes, often of other species, which seem to stand in for this genome's matching genes.

1. 2-(2'-methylthio)ethylmalate hydroxymutase, EC 5.4.4.-
   2-(2'-Methylthio)ethylmalate <-> 3-(2'-Methylthio)ethylmalate  (cytosol)
   Genes: cdf:CD630_09900

2. 2-(3'-methylthio)heptylmalate hydroxymutase, EC 5.4.4.-
   2-(7'-Methylthio)heptylmalate <-> 3-(7'-Methylthio)heptylmalate  (cytosol)
   Genes: cdf:CD630_09900

3. 2-(3'-methylthio)butylmalate hydroxymutase, EC 5.4.4.-
   2-(4'-Methylthio)butylmalate <-> 3-(4'-Methylthio)butylmalate  (cytosol)
   Genes: cdf:CD630_09900

4. 2-(3'-methylthio)pentylmalate hydroxymutase, EC 5.4.4.-
   2-(5'-Methylthio)pentylmalate <-> 3-(5'-Methylthio)pentylmalate  (cytosol)
   Genes: cdf:CD630_09900

5. 2-(3'-methylthio)hexylmalate hydroxymutase, EC 5.4.4.-
   2-(6'-Methylthio)hexylmalate <-> 3-(6'-Methylthio)hexylmalate  (cytosol)
   Genes: cdf:CD630_09900

6. 2-(3'-methylthio)propylmalate hydroxymutase, EC 5.4.4.-
   2-(3'-Methylthio)propylmalate <-> 3-(3'-Methylthio)propylmalate  (cytosol)
   Genes: cdf:CD630_09900

Subsystem: Glucosinolate biosynthesis